Reactions with no subsystem in Christensenella minuta (metagenomic species pangenome msp_1300c)
Subsystem of Gut microbiome atlas model msp_1300c, a genome-scale metabolic model of Christensenella minuta (metagenomic species pangenome msp_1300c). It holds 203 reactions.

1. Triphosphate phosphohydrolase, EC 3.6.1.25, 3.6.1.1
   Phosphate + PPi → H2O + Triphosphate  (cytosol)

2. ATP:polyphosphate phosphotransferase, EC 2.7.4.1
   ADP + H+ + Triphosphate → ATP + PPi  (cytosol)

3. adenylate kinase (Inorganic triphosphate), EC 2.7.4.3
   AMP + H+ + Triphosphate ⇌ ADP + PPi  (cytosol)

4. Uridine triphosphate:AMP phosphotransferase, EC 2.7.4.10
   AMP + UTP ⇌ ADP + UDP  (cytosol)

5. Adenosine 3',5'-bisphosphate 3'(2')-phosphohydrolase, EC 3.1.3.7
   H2O + Adenosine 3-5-bisphosphate → Phosphate + AMP + H+  (cytosol)

6. ATP:D-fructose 6-phosphotransferase, EC 2.7.1.1, 2.7.1.4
   ATP + D-Fructose → ADP + D-fructose-6-phosphate  (cytosol)

7. CTP:D-fructose-6-phosphate 1-phosphotransferase, EC 2.7.1.11
   CTP + D-fructose-6-phosphate → CDP + D-fructose-1,6-bisphosphate  (cytosol)

8. fructose-bisphosphate oxidase
   NAD + D-fructose-1,6-bisphosphate ⇌ NADH + H+ + 4-ketofructose 1,6-bisphosphate  (cytosol)

9. 4-ketofructose 1,6-bisphosphate phosphatase
   4-ketofructose 1,6-bisphosphate ⇌ Phosphate + 4,5-diketo-6-deoxyfructose 1-phosphate  (cytosol)

10. 6-deoxy-5-ketofructose 1-phosphate synthase
   NADH + H+ + 4,5-diketo-6-deoxyfructose 1-phosphate ⇌ NAD + 6-deoxy-5-ketofructose 1-phosphate  (cytosol)

11. 6-deoxy-5-ketofructose 1-phosphate reductase
   NADH + H+ + 6-deoxy-5-ketofructose 1-phosphate ⇌ NAD + 6-deoxy-5-ketomannitol 1-phosphate  (cytosol)

12. 6-deoxy-5-ketomannitol 1-phosphate:L-aspartate semialdehyde ligase
   L-Aspartate4-semialdehyde + 6-deoxy-5-ketomannitol 1-phosphate ⇌ Glyceraldehyde3-phosphate + 3,7-dideoxy-D-threo-hepto-2-amino-6-ulosonate  (cytosol)

13. D-xylulose-5-phosphate:thiamin diphosphate, EC 2.2.1.1, 2.2.1.3
   TPP + D-Xylulose5-phosphate ⇌ Glyceraldehyde3-phosphate + 2-(1,2-Dihydroxyethyl)-TPP  (cytosol)

14. D-Sedoheptulose-7-phosphate:thiamin diphosphate, EC 2.2.1.1
   TPP + Sedoheptulose7-phosphate ⇌ ribose-5-phosphate + 2-(1,2-Dihydroxyethyl)-TPP  (cytosol)

15. 3,7-dideoxy-D-threo-hepto-2,6-diulosonate synthase
   H2O + NAD + 3,7-dideoxy-D-threo-hepto-2-amino-6-ulosonate ⇌ NADH + NH3 + H+ + 3,7-dideoxy-D-threo-hepto-2,6-diulosonate  (cytosol)

16. 3-dehydroquinate synthase
   3,7-dideoxy-D-threo-hepto-2,6-diulosonate ⇌ 5-Dehydroquinate  (cytosol)

17. 3-dehydroquinate dehydratase
   5-Dehydroquinate → H2O + 5-Dehydroshikimate  (cytosol)

18. Shikimate:NADP+ 5-oxidoreductase, EC 1.1.1.25
   NADPH + H+ + 5-Dehydroshikimate → NADP + Shikimate  (cytosol)

19. UTP:D-fructose-6-phosphate 1-phosphotransferase, EC 2.7.1.11
   UTP + D-fructose-6-phosphate → UDP + D-fructose-1,6-bisphosphate  (cytosol)

20. ITP:D-fructose-6-phosphate 1-phosphotransferase, EC 2.7.1.11
   ITP + D-fructose-6-phosphate → IDP + D-fructose-1,6-bisphosphate  (cytosol)

21. adentylate kinase (ITP), EC 2.7.4.3
   AMP + ITP ⇌ ADP + IDP  (cytosol)

22. trans-1,2-dihydrobenzene-1,2-diol:NADP+ oxidoreductase, EC 1.3.1.20
   NADP + trans-1,2-Dihydrobenzene-1,2-diol → NADPH + H+ + Catechol  (cytosol)

23. S-(5-deoxy-D-ribos-5-yl)-L-homocysteine homocysteine-lyase, EC 4.4.1.21
   H2O + S-Ribosylhomocysteine → D-Ribose + Homocysteine  (cytosol)

24. rxn11162
   O-Acetyl-L-serine + Homocysteine ⇌ Acetate + Cystathionine  (cytosol)

25. butanoate:NAD+ delta2-oxidoreductase, EC 1.3.1.31
   NADH + H+ + 2-Butenoate → NAD + Butyrate  (cytosol)

26. 4-hydroxybutyrate CoA transferase
   Butyryl-CoA + 4-Hydroxybutanoate ⇌ Butyrate + 4-Hydroxybutyryl-CoA  (cytosol)

27. Dihydrolipoamide:NAD+ oxidoreductase, EC 1.8.1.4
   NAD + Dihydrolipoamide ⇌ NADH + H+ + Lipoamide  (cytosol)

28. 3-methyl-2-oxobutanoate:[dihydrolipoyllysine-residue, EC 1.2.4.4
   H+ + 3-Methyl-2-oxobutanoate + Lipoamide → CO2 + S-(2-Methylpropionyl)-dihydrolipoamide  (cytosol)

29. 4-methyl-2-oxopentanoate:[dihydrolipoyllysine-residue, EC 1.2.4.4
   H+ + 4MOP + Lipoamide → CO2 + S-(3-Methylbutanoyl)-dihydrolipoamide  (cytosol)

30. (S)-3-Methyl-2-oxopentanoate:[dihydrolipoyllysine-residue, EC 1.2.4.4
   H+ + Lipoamide + 3MOP → CO2 + S-(2-Methylbutanoyl)-dihydrolipoamide  (cytosol)

31. 4-methyl-2-oxopentanoate:[dihydrolipoyllysine-residue, EC 1.2.4.4
   H+ + 4MOP + Lipoamide → CO2 + S-(3-Methylbutanoyl)-dihydrolipoamide-E  (cytosol)

32. (S)-3-Methyl-2-oxopentanoate:[dihydrolipoyllysine-residue, EC 1.2.4.4
   H+ + Lipoamide + 3MOP → CO2 + S-(2-Methylbutanoyl)-dihydrolipoamide-E  (cytosol)

33. CTP:Sedoheptulose 7-phosphate 1-phosphotransferase, EC 2.7.1.11
   CTP + Sedoheptulose7-phosphate → CDP + Sedoheptulose 1,7-bisphosphate  (cytosol)

34. UTP:Sedoheptulose 7-phosphate 1-phosphotransferase, EC 2.7.1.11
   UTP + Sedoheptulose7-phosphate → UDP + Sedoheptulose 1,7-bisphosphate  (cytosol)

35. ITP:Sedoheptulose 7-phosphate 1-phosphotransferase, EC 2.7.1.11
   ITP + Sedoheptulose7-phosphate → IDP + Sedoheptulose 1,7-bisphosphate  (cytosol)

36. ATP:streptomycin 3''-adenylyltransferase, EC 2.7.7.47
   ATP + Streptomycin → PPi + 3''-Adenylylstreptomycin  (cytosol)

37. L-Serine hydro-lyase (adding pyrazole), EC 4.2.1.50
   L-Serine + Pyrazole ⇌ H2O + beta-Pyrazol-1-ylalanine  (cytosol)

38. D-O-Phosphoserine phosphohydrolase, EC 3.1.3.3
   H2O + D-O-Phosphoserine → Phosphate + H+ + D-Serine  (cytosol)

39. dTDPglucose 4-epimerase, EC 5.1.3.2
   dTDPglucose ⇌ dTDP-galactose  (cytosol)

40. 2-Acetolactate methylmutase, EC 5.4.99.3, 1.1.1.86
   2-Oxo-3-hydroxyisovalerate → ALCTT  (cytosol)

41. 2-Acetolactate pyruvate-lyase (carboxylating), EC 2.2.1.6
   TPP + ALCTT ⇌ Pyruvate + 2-Hydroxyethyl-ThPP  (cytosol)

42. L-2,4-Diaminobutanoate:pyruvate aminotransferase, EC 2.6.1.46
   Pyruvate + L-2,4-Diaminobutyrate ⇌ L-Alanine + L-Aspartate4-semialdehyde  (cytosol)

43. N-Acetylmuramoyl-Ala amidohydrolase, EC 3.5.1.28
   H2O + N-Acetylmuramoyl-Ala ⇌ L-Alanine + N-Acetyl-D-muramoate  (cytosol)

44. N-Acetylmuramoyl-Ala amidohydrolase, EC 3.5.1.28
   H2O + N-Acetylmuramoyl-Ala ⇌ L-Alanine + N-Acetylmuramate  (cytosol)

45. Biomass_Bacteria
   54.613 H2O + 59.98 ATP + 0.001787 NAD + 4.5e-05 NADH + 0.000335 NADPH + 0.000112 NADP + 0.000168 CoA + 0.01128 NH3 + 0.000223 FAD + 0.000223 Pyridoxal phosphate + 0.000223 S-Adenosyl-L-methionine + 0.000279 Acetyl-CoA + 0.2557 L-Glutamate + 0.000223 Heme + 0.003008 Mn2+ + 0.5953 Glycine + 0.003008 Zn2+ + 0.4991 L-Alanine + 0.2091 GTP + 0.3334 L-Lysine + 0.2342 L-Aspartate + 0.000223 GSH + 0.00376 Sulfate + 0.2874 L-Arginine + 0.1298 CTP + 0.2557 L-Glutamine + 0.2097 L-Serine + 0.000223 TPP + 0.003008 Cu2+ + 0.1493 L-Methionine + 0.1401 UTP + 0.004512 Ca2+ + 0.05523 L-Tryptophan + 0.18 L-Phenylalanine + 0.134 L-Tyrosine + 3.1e-05 Malonyl-CoA + 9.8e-05 Succinyl-CoA + 0.08899 L-Cysteine + 0.000223 Tetrahydrofolate + 0.004512 Cl- + 0.4378 L-Leucine + 0.02481 dATP + 0.03327 Putrescine + 0.0921 L-Histidine + 0.000223 5-10-Methylenetetrahydrofolate + 0.2148 L-Proline + 0.2342 L-Asparagine + 0.003008 Co2+ + 0.4119 L-Valine + 0.2465 L-Threonine + 0.000223 10-Formyltetrahydrofolate + 0.000223 Chorismate + 0.000223 Riboflavin + 0.02561 dGTP + 0.007519 Mg + 0.006744 Spermidine + 0.2823 L-Isoleucine + 0.000223 5-Methyltetrahydrofolate + 0.02561 dCTP + 0.02481 TTP + 0.000223 Siroheme + 5.5e-05 Bactoprenyl diphosphate + 0.006767 Fe2+ + 0.006767 fe3 + 0.001345 two linked disacharide tripeptide murein units (uncrosslinked, middle of chain) + 0.000605 two disacharide linked murein units, tripeptide crosslinked tetrapeptide (A2pm->D-ala) (middle of chain) + 0.005381 two linked disacharide tetrapeptide murein units (uncrosslinked, middle of chain) + 0.005448 two disacharide linked murein units, tetrapeptide corsslinked tetrapeptide (A2pm->D-ala) (middle of chain) + 0.000673 three disacharide linked murein units (tetrapeptide crosslinked tetrapeptide (A2pm->D-ala) & tetrapeptide corsslinked tetrapeptide (A2pm->D-ala)) (middle of chain) → 59.81 ADP + 58.8062 Phosphate + 0.7498 PPi + 59.81 H+ + Biomass  (cytosol)

46. rxn05938, EC 1.2.7.1
   CoA + Pyruvate + Oxidizedferredoxin → CO2 + Acetyl-CoA + H+ + Reducedferredoxin  (cytosol)

47. Acetyl-CoA carboxylase, mitochondrial
   H2O + ATP + CO2 + Acetyl-CoA ⇌ ADP + Phosphate + 2 H+ + Malonyl-CoA  (cytosol)

48. L-Glutamate:ferredoxin oxidoreductase (transaminating), EC 1.4.7.1
   2 L-Glutamate + Oxidizedferredoxin ⇌ 2-Oxoglutarate + L-Glutamine + 2 H+ + Reducedferredoxin  (cytosol)

49. glutamate synthase (F420)
   2-Oxoglutarate + L-Glutamine + coenzyme ferredoxin 420-2 (reduced) ⇌ 2 L-Glutamate + coenzyme ferredoxin 420-2 (oxidized)  (cytosol)

50. coenzyme F390 hydrolase (GTP)
   H2O + coenzyme F390 (guanosine) ⇌ H+ + GMP + coenzyme ferredoxin 420-2 (oxidized)  (cytosol)

51. coenzyme F390 synthetase (GTP)
   GTP + coenzyme ferredoxin 420-2 (oxidized) ⇌ PPi + coenzyme F390 (guanosine)  (cytosol)

52. isopentenyl diphosphate isomerase (type3)
   NADPH + H+ + Isopentenyldiphosphate + coenzyme ferredoxin 420-2 (oxidized) ⇌ NADP + DMAPP + coenzyme ferredoxin 420-2 (reduced)  (cytosol)

53. AKO
   H2O + FAD + 2-Oxoglutarate → CO2 + Succinate + FADH2  (cytosol)

54. D-Lysine:2-oxoglutarate aminotransferase
   2-Oxoglutarate + D-Lysine ⇌ D-Glutamate + 2-Oxo-6-aminocaproate  (cytosol)

55. D-Lysine:pyruvate aminotransferase
   Pyruvate + D-Lysine ⇌ D-Alanine + 2-Oxo-6-aminocaproate  (cytosol)

56. murein crosslinking transpeptidase 1A:(A2pm->D-ala) (periplasm)
   three linked disacharide pentapeptide murein units (uncrosslinked, middle of chain) ⇌ 2 D-Alanine + three disacharide linked murein units (pentapeptide crosslinked tetrapeptide (A2pm->D-ala) tetrapeptide corsslinked tetrapeptide (A2pm->D-ala)) (middle of chain)  (cytosol)

57. murein D,D-carboxypeptidase (murein5px4p) (periplasm), EC 3.4.16.4
   H2O + two disacharide linked murein units, pentapeptide crosslinked tetrapeptide (A2pm->D-ala) (middle of chain) ⇌ D-Alanine + two disacharide linked murein units, tetrapeptide corsslinked tetrapeptide (A2pm->D-ala) (middle of chain)  (cytosol)

58. murein D,D-carboxypeptidase (murein5px4px4p) (periplasm), EC 3.4.16.4
   H2O + three disacharide linked murein units (pentapeptide crosslinked tetrapeptide (A2pm->D-ala) tetrapeptide corsslinked tetrapeptide (A2pm->D-ala)) (middle of chain) ⇌ D-Alanine + three disacharide linked murein units (tetrapeptide crosslinked tetrapeptide (A2pm->D-ala) & tetrapeptide corsslinked tetrapeptide (A2pm->D-ala)) (middle of chain)  (cytosol)

59. murein D,D-carboxypeptidase (murein5p5p) (periplasm), EC 3.4.16.4
   H2O + two linked disacharide pentapeptide murein units (uncrosslinked, middle of chain) ⇌ D-Alanine + two linked disacharide pentapeptide and tetrapeptide murein units (uncrosslinked, middle of chain)  (cytosol)

60. murein D,D-carboxypeptidase (murein5p4p) (periplasm), EC 3.4.16.4
   H2O + two linked disacharide pentapeptide and tetrapeptide murein units (uncrosslinked, middle of chain) ⇌ D-Alanine + two linked disacharide tetrapeptide murein units (uncrosslinked, middle of chain)  (cytosol)

61. murein D,D-carboxypeptidase (murein5p3p) (periplasm), EC 3.4.16.4
   H2O + two linked disacharide pentapeptide and tripeptide murein units (uncrosslinked, middle of chain) ⇌ D-Alanine + two linked disacharide tetrapeptide and tripeptide murein units (uncrosslinked, middle of chain)  (cytosol)

62. murein L,D-carboxypeptidase (murein4p3p) (periplasm), EC 3.4.17.13
   H2O + two linked disacharide tetrapeptide and tripeptide murein units (uncrosslinked, middle of chain) ⇌ D-Alanine + two linked disacharide tripeptide murein units (uncrosslinked, middle of chain)  (cytosol)

63. D-alanine-poly(phosphoribitol) ligase, EC 6.1.1.13
   45 ATP + 45 D-Alanine + Prenol-45n teichoic acid → 45 PPi + 45 AMP + Prenol-45n teichoic acid-alanine substituted  (cytosol)

64. Teichoic acid (D-alanine substituted) export, EC 3.6.3.40
   Prenol-45n teichoic acid-alanine substituted + Peptidoglycan polymer (n-1 subunits) → Undecaprenylphosphate + glycerol teichoic acid (n=45), linked, D-ala substituted  (cytosol)

65. murein D,D-endopeptidase (murein3px4p) (periplasm)
   H2O + two disacharide linked murein units, tripeptide crosslinked tetrapeptide (A2pm->D-ala) (middle of chain) ⇌ two linked disacharide tetrapeptide and tripeptide murein units (uncrosslinked, middle of chain)  (cytosol)

66. murein D,D-endopeptidase (murein5px4p) (periplasm)
   H2O + two disacharide linked murein units, pentapeptide crosslinked tetrapeptide (A2pm->D-ala) (middle of chain) ⇌ two linked disacharide pentapeptide and tetrapeptide murein units (uncrosslinked, middle of chain)  (cytosol)

67. 2-oxobutanoate:ferredoxin 2-oxidoreductase (CoA-propionylating), EC 1.2.7.1, 1.2.7.2
   CoA + 2-Oxobutyrate + Oxidizedferredoxin ⇌ CO2 + H+ + Propionyl-CoA + Reducedferredoxin  (cytosol)

68. 3-(indol-3-yl)pyruvate:ferredoxin oxidoreductase, EC 1.2.7.8
   CO2 + H+ + S-2-(Indol-3-yl)acetyl-CoA + Reducedferredoxin → CoA + Indolepyruvate + Oxidizedferredoxin  (cytosol)

69. Reduced ferredoxin:H+ oxidoreductase, EC 1.12.7.2
   2 Oxidizedferredoxin + H2 → 2 H+ + 2 Reducedferredoxin  (cytosol)

70. Ferredoxin:NAD oxidoreductase, EC 1.18.1.3
   NADH + Oxidizedferredoxin → NAD + H+ + Reducedferredoxin  (cytosol)

71. PDH2, EC 1.2.7.1
   CoA + Pyruvate + FMN + H+ → CO2 + Acetyl-CoA + FMNH2  (cytosol)

72. TMDSf, EC 2.1.1.45
   5-10-Methylenetetrahydrofolate + dUMP + FMNH2 ⇌ FMN + Tetrahydrofolate + dTMP  (cytosol)

73. rxn90005, EC 2.7.1.40
   Pyruvate + TTP ⇌ Phosphoenolpyruvate + dTDP  (cytosol)

74. (S)-2-Aceto-2-hydroxybutanoate pyruvate-lyase (carboxylating), EC 2.2.1.6
   2-Oxobutyrate + 2-Hydroxyethyl-ThPP → TPP + 2-Aceto-2-hydroxybutanoate  (cytosol)

75. 3'-Ribonucleotide phosphohydrolase, EC 3.1.3.6
   H2O + 3'-Ribonucleotide → Phosphate + H+ + Ribonucleoside  (cytosol)

76. Nucleoside-2',3'-cyclic-phosphate 3'-nucleotidohydrolase, EC 3.1.4.16
   H2O + 2',3'-Cyclic nucleotide → Nucleoside 3'-phosphate  (cytosol)

77. beta-D-Galactosyl-1,4-beta-D-glucosylceramide, EC 3.2.1.52
   H2O + GA2 → N-Acetyl-D-chondrosamine + LacCer  (cytosol)

78. Trihexosylceramide N-acetylhexosaminohydrolase, EC 3.2.1.52
   H2O + Globoside → N-Acetyl-D-chondrosamine + Trihexosylceramide  (cytosol)

79. Glycodeoxycholate amidohydrolase, EC 3.5.1.24
   H2O + Glycodeoxycholate ⇌ Glycine + Deoxycholate  (cytosol)

80. Succinyl-CoA:glycine C-succinyl-transferase(decarboxylating), EC 2.3.1.37
   Glycine + Succinyl-CoA ⇌ CoA + 2-Amino-3-oxoadipate  (cytosol)

81. Succinyl-CoA:glycine C-succinyl-transferase(decarboxylating), EC 2.3.1.37
   H+ + 2-Amino-3-oxoadipate → CO2 + 5-Aminolevulinate  (cytosol)

82. thiazole phosphate synthesis (xylulose 5-phosphate), yeast-specific
   Glycine + H+ + L-Cysteine + D-Xylulose5-phosphate + O-Acetyl-L-homoserine → 3 H2O + CO2 + NH3 + Pyruvate + Acetate + GABA + 4-Methyl-5--2-phosphoethyl-thiazole  (cytosol)

83. Taurodeoxycholate amidohydrolase, EC 3.5.1.24
   H2O + Taurodeoxycholate ⇌ Taurine + Deoxycholate  (cytosol)

84. dTDP-6-deoxy-L-mannose:NADP+ 4-oxidoreductase, EC 1.1.1.133
   NADPH + H+ + GDP-4-oxo-L-rhamnose → NADP + GDP-L-rhamnose  (cytosol)

85. rxn03282, EC 1.1.1.1
   NAD + 5beta-Cholestane-3alpha,7alpha,26-triol ⇌ NADH + H+ + 3alpha,7alpha-Dihydroxy-5beta-cholestan-26-al  (cytosol)

86. Undecaprenyl-diphospho-N-acetylmuramoyl-(N-acetylglucosamine)-, EC 6.3.1.2
   ATP + NH3 + Undecaprenyl-diphospho-N-acetylmuramoyl-(N-acetylglucosamine)-L-alanyl-D-glutamyl-L-lysyl-D-alanyl-D-alanine → ADP + Phosphate + H+ + Undecaprenyl-diphospho-N-acetylmuramoyl-(N-acetylglucosamine)-L-alanyl-D-glutaminyl-L-lysyl-D-alanyl-D-alanine  (cytosol)

87. Undecaprenyl-diphospho-N-acetylmuramoyl-(N-acetylglucosamine)-, EC 6.3.1.2
   ATP + NH3 + Undecaprenyl-diphospho-N-acetylmuramoyl--N-acetylglucosamine-L-ala-D-glu-meso-2-6-diaminopimeloyl-D-ala-D-ala → ADP + Phosphate + H+ + Undecaprenyl-diphospho-N-acetylmuramoyl-(N-acetylglucosamine)-L-alanyl-D-glutaminyl-meso-2,6-diaminopimeloyl-D-alanyl-D-alanine  (cytosol)

88. rxn03548, EC 1.1.1.1
   trans-3-Chloro-2-propene-1-ol → 2 H+ + 3-Chloroallyl aldehyde  (cytosol)

89. rxn03549, EC 1.1.1.1
   cis-3-Chloro-2-propene-1-ol → 2 H+ + 3-Chloroallyl aldehyde  (cytosol)

90. L-iditol:NAD+ 2-oxidoreductase, EC 1.1.1.14
   NADH + H+ + L-Sorbose → NAD + L-Iditol  (cytosol)

91. 5'-ribonucleotide phosphohydrolase, EC 3.1.3.5
   H2O + 5'-Ribonucleotide → Phosphate + H+ + Ribonucleoside  (cytosol)

92. FACOAL140(ISO), EC 6.2.1.3
   ATP + CoA + H+ + fa1 → PPi + AMP + fa1coa  (cytosol)

93. FACOAL150(anteiso), EC 6.2.1.3
   ATP + CoA + H+ + fa4 → PPi + AMP + fa4coa  (cytosol)

94. FACOAL150(ISO), EC 6.2.1.3
   ATP + CoA + H+ + fa3 → PPi + AMP + fa3coa  (cytosol)

95. FACOAL160(ISO), EC 6.2.1.3
   ATP + CoA + H+ + fa6 → PPi + AMP + fa6coa  (cytosol)

96. FACOAL170(anteiso), EC 6.2.1.3
   ATP + CoA + H+ + fa12 → PPi + AMP + fa12coa  (cytosol)

97. FACOAL170(ISO), EC 6.2.1.3
   ATP + CoA + H+ + fa11 → PPi + AMP + fa11coa  (cytosol)

98. Secondary_alcohol:NAD+ oxidoreductase, EC 1.1.1.1
   NADH + H+ + Ketone → NAD + Secondary alcohol  (cytosol)

99. Acyl-[acyl-carrier protein]:NADP+ oxidoreductase (A-specific), EC 1.3.1.10, 1.3.1.39
   NADPH + H+ + trans-2,3-Dehydroacyl-[acyl-carrier protein] → NADP + Acyl-[acyl-carrier protein]  (cytosol)

100. NADH:ubiquinone oxidoreductase, EC 1.6.5.3
   NADH + H+ + Q → NAD + QH2  (cytosol)

101. Protein-tyrosine-phosphate phosphohydrolase, EC 3.1.3.48
   H2O + Protein tyrosine phosphate → Phosphate + H+ + Protein tyrosine  (cytosol)

102. rxn06285, EC 2.1.1.72
   S-Adenosyl-L-methionine + DNA adenine → S-Adenosyl-homocysteine + H+ + DNA 6-methylaminopurine  (cytosol)

103. S-Adenosyl-L-methionine:DNA-cytosine N-methyltransferase, EC 2.1.1.113
   S-Adenosyl-L-methionine + DNA cytosine → S-Adenosyl-homocysteine + H+ + DNA N4-methylcytosine  (cytosol)

104. (3R)-3-Hydroxyacyl-CoA hydro-lyase, EC 4.2.1.17
   (R)-3-Hydroxyacyl-CoA ⇌ H2O + cis-2,3-Dehydroacyl-CoA  (cytosol)

105. 5,10-Methylenetetrahydrofolate:tRNA-UpsiC, EC 2.1.1.74
   5-10-Methylenetetrahydrofolate + FADH2 + tRNA UpsiC → FAD + Tetrahydrofolate + tRNA TpsiC  (cytosol)

106. Formate acetyltransferase-glycine, EC 1.97.1.4
   S-Adenosyl-L-methionine + Dihydroflavodoxin + [Formate C-acetyltransferase]-glycine ⇌ L-Methionine + 5'-Deoxyadenosine + Flavodoxin semiquinone + [Formate C-acetyltransferase]-glycin-2-yl radical  (cytosol)

107. L-methionine:thioredoxin-disulfide S-oxidoreductase, EC 1.8.4.11, 1.8.4.13
   H2O + L-Methionine + trdox ⇌ trdrd + L-Methionine (S)-S-oxide  (cytosol)

108. cysteine synthase (Thiosulfate), EC 4.2.99.8, 2.5.1.47, 2.5.1.49
   H2S2O3 + O-Acetyl-L-serine + trdrd → Acetate + Sulfite + L-Cysteine + trdox  (cytosol)

109. peptide-L-methionine:thioredoxin-disulfide S-oxidoreductase, EC 1.8.4.11
   H2O + trdox + Peptide-L-methionine ⇌ trdrd + Peptide-L-methionine (S)-S-oxide  (cytosol)

110. 2'-Deoxyribonucleoside triphosphate:oxydized-thioredoxin, EC 1.17.4.2
   Ribonucleoside triphosphate + trdrd → H2O + 2'-Deoxyribonucleoside triphosphate + trdox  (cytosol)

111. peptide-methionine:thioredoxin-disulfide S-oxidoreductase, EC 1.8.4.12
   H2O + trdox + Peptide-L-methionine ⇌ trdrd + Peptide-L-methionine (R)-S-oxide  (cytosol)

112. rxn06889, EC 1.1.1.1
   cis-3-Chloro-2-propene-1-ol → 2 H+ + cis-3-Chloroallyl aldehyde  (cytosol)

113. rxn07059, EC 3.5.3.5, 3.5.3.6, 3.5.3.9, 3.5.3.12, 3.5.3.13
   NH3 + Amide → H2O + H+ + Amidines  (cytosol)

114. rxn07846, EC 4.6.1.-
   2 GTP ⇌ 2 PPi + cdiGMP  (cytosol)

115. 3-oxoacyl-[acyl-carrier-protein] reductase (n-C12:1), EC 1.1.1.100
   NADPH + H+ + 3-oxo-cis-dodec-5-enoyl-[acyl-carrier protein] → NADP + (R)-3-hydroxy-cis-dodec-5-enoyl-[acyl-carrier protein]  (cytosol)

116. 3-oxoacyl-[acyl-carrier-protein] reductase (n-C14:1), EC 1.1.1.100
   NADPH + H+ + 3-oxo-cis-myristol-7-eoyl-[acyl-carrier protein] → NADP + (R)-3-hydroxy-cis-myristol-7-eoyl-[acyl-carrier protein]  (cytosol)

117. 3-oxoacyl-[acyl-carrier-protein] reductase (n-C16:1), EC 1.1.1.100
   NADPH + H+ + 3-oxo-cis-palm-9-eoyl-[acyl-carrier protein] → NADP + (R)-3-hydroxy-cis-palm-9-eoyl-[acyl-carrier protein]  (cytosol)

118. 3-oxoacyl-[acyl-carrier-protein] reductase (n-C18:0), EC 1.1.1.100
   NADPH + H+ + 3-Oxooctadecanoyl-[acyl-carrier protein] → NADP + R-3-Hydroxyoctadecanoyl-acyl-carrierprotein-  (cytosol)

119. 3-oxoacyl-[acyl-carrier-protein] reductase (n-C18:1), EC 1.1.1.100
   NADPH + H+ + 3-oxo-cis-vacc-11-enoyl-[acyl-carrier protein] → NADP + (R)-3-hydroxy-cis-vacc-11-enoyl-[acyl-carrier protein]  (cytosol)

120. 3-oxoacyl-[acyl-carrier-protein] reductase (n-C4:0), EC 1.1.1.100
   NADPH + H+ + Acetoacetyl-ACP → NADP + (R)-3-Hydroxyacyl-[acyl-carrier protein]  (cytosol)

121. adentylate kinase (GTP)
   AMP + GTP ⇌ ADP + GDP  (cytosol)

122. Amylomaltase (maltohexaose), EC 2.4.1.25
   Maltose + Maltohexaose ⇌ D-Glucose + Maltoheptaose  (cytosol)

123. Glucokinase, EC 2.7.1.2
   ATP + D-Glucose → ADP + beta-D-Glucose 6-phosphate  (cytosol)

124. 4-amino-2-methyl-5-phosphomethylpyrimidine synthetase
   H2O + NAD + AIR → NADH + 2 Formate + 4 H+ + 4-Amino-5-phosphomethyl-2-methylpyrimidine  (cytosol)

125. 3-hydroxyacyl-CoA dehydratase (3-hydroxyoctadecanoyl-CoA), EC 4.2.1.17
   H2O + (2E)-Octadecenoyl-CoA → (S)-3-Hydroxyoctadecanoyl-CoA  (cytosol)

126. fatty-acid-CoA ligase (decanoate transport via vectoral Co-A coupling), EC 6.2.1.3
   ATP + CoA + H+ + Decanoate → PPi + AMP + Decanoyl-CoA  (cytosol)

127. fatty-acid-CoA ligase (dodecanoate transport via vectoral Co-A coupling), EC 6.2.1.3
   ATP + CoA + H+ + ddca → PPi + AMP + Lauroyl-CoA  (cytosol)

128. fatty-acid-CoA ligase (tetradecenoate transport via vectoral Co-A coupling), EC 6.2.1.3
   ATP + CoA + H+ + tetradecenoate → PPi + AMP + Tetradecenoyl-CoA  (cytosol)

129. fatty-acid-CoA ligase (hexadecenoate transport via vectoral Co-A coupling), EC 6.2.1.3
   ATP + CoA + H+ + hexadecenoate → PPi + AMP + Hexadecenoyl-CoA  (cytosol)

130. fatty-acid-CoA ligase (octadecanoate transport via vectoral Co-A coupling), EC 6.2.1.3
   ATP + CoA + H+ + ocdca → PPi + AMP + strcoa  (cytosol)

131. fatty-acid-CoA ligase (octadecenoate transport via vectoral Co-A coupling), EC 6.2.1.3
   ATP + CoA + H+ + octadecenoate → PPi + AMP + Octadecenoyl-CoA  (cytosol)

132. fatty-acid-CoA ligase (hexanoate transport via vectoral Co-A coupling), EC 6.2.1.3
   ATP + CoA + H+ + Hexanoate → PPi + AMP + Hexanoyl-CoA  (cytosol)

133. fatty-acid-CoA ligase (octanoate transport via vectoral Co-A coupling), EC 6.2.1.3
   ATP + CoA + H+ + octanoate → PPi + AMP + Octanoyl-CoA  (cytosol)

134. 5'-nucleotidase (dIMP), EC 3.1.3.5
   H2O + dIMP → Phosphate + H+ + Deoxyinosine  (cytosol)

135. Nucleoside triphosphate tripolyhydrolase, EC 3.1.5.1
   H2O + GTP → H+ + Guanosine + Triphosphate  (cytosol)

136. Phosphatidylglycerol synthase (n-C12:0), EC 2.7.8.5
   Glycerol-3-phosphate + CDP-1,2-didodecanoylglycerol ⇌ CMP + Phosphatidylglycerophosphate didodecanoyl  (cytosol)

137. Phosphatidylglycerol synthase (n-C14:0), EC 2.7.8.5
   Glycerol-3-phosphate + CDP-1,2-ditetradecanoylglycerol ⇌ CMP + Phosphatidylglycerophosphate ditetradecanoyl  (cytosol)

138. Phosphatidylglycerol synthase (n-C14:1), EC 2.7.8.5
   Glycerol-3-phosphate + CDP-1,2-ditetradec-7-enoylglycerol ⇌ CMP + Phosphatidylglycerophosphate ditetradec-7-enoyl  (cytosol)

139. Phosphatidylglycerol synthase (n-C16:0), EC 2.7.8.5
   Glycerol-3-phosphate + CDP-1,2-dihexadecanoylglycerol → CMP + Phosphatidylglycerophosphate dihexadecanoyl  (cytosol)

140. Phosphatidylglycerol synthase (n-C16:1), EC 2.7.8.5
   Glycerol-3-phosphate + CDP-1,2-dihexadec-9-enoylglycerol ⇌ CMP + Phosphatidylglycerophosphate dihexadec-9-enoyl  (cytosol)

141. Phosphatidylglycerol synthase (n-C18:0), EC 2.7.8.5
   Glycerol-3-phosphate + CDP-1,2-dioctadecanoylglycerol ⇌ CMP + Phosphatidylglycerophosphate dioctadecanoyl  (cytosol)

142. Phosphatidylglycerol synthase (n-C18:1), EC 2.7.8.5
   Glycerol-3-phosphate + CDP-1,2-dioctadec-11-enoylglycerol ⇌ CMP + Phosphatidylglycerophosphate dioctadec-11-enoyl  (cytosol)

143. polyphosphate kinase, EC 2.7.4.1
   ATP + Phosphate + H+ ⇌ ADP + PPi  (cytosol)

144. UDP-N-acetyl-D-galactosamine pyrophosphohydrolase (periplasm), EC 3.6.1.45
   H2O + UDP-N-acetyl-D-galactosamine → UMP + N-Acetyl-D-galactosamine 1-phosphate  (cytosol)

145. UDP-N-acetyl-D-glucosamine pyrophosphohydrolase (periplasm), EC 3.6.1.45
   H2O + UDP-N-acetylglucosamine → UMP + N-Acetyl-D-glucosamine1-phosphate  (cytosol)

146. UDPgalactose pyrophosphohydrolase, EC 3.6.1.45
   H2O + UDP-galactose → UMP + D-Galactose 1-phosphate  (cytosol)

147. UDP-D-glucuronate pyrophosphohydrolase (periplasm), EC 3.6.1.45
   H2O + UDPglucuronate → UMP + D-Glucuronate 1-phosphate  (cytosol)

148. L-sorbitol dehydrogenase (L-sorbose-producing), EC 1.1.1.14
   NADH + H+ + L-Sorbose → NAD + D-Gulitol  (cytosol)

149. 1,4-alpha-glucan branching enzyme, EC 2.4.1.18
   Amylose ⇌ Glycogen  (cytosol)

150. cpd00155 phosphorylase, EC 2.4.1.1
   Phosphate + H+ + Glycogen ⇌ Glucose-1-phosphate + glycogen(n-1)  (cytosol)

151. glycogen phosphorylase, EC 2.4.1.1
   Phosphate + H+ + branching glycogen ⇌ Glucose-1-phosphate + glycogen(n-1)branch  (cytosol)

152. glycogen synthase (ADPGlc), EC 2.4.1.21
   ADPglucose + glycogen(n-1) ⇌ ADP + Glycogen  (cytosol)

153. 1,4-alpha-glucan branching enzyme (glycogen -> bglycogen), EC 2.4.1.18
   Glycogen ⇌ branching glycogen  (cytosol)

154. glycogen synthase (UDPGlc), EC 2.4.1.11
   UDP-glucose + glycogen(n-1) ⇌ UDP + Glycogen  (cytosol)

155. fatty-acid--CoA ligase (n-C26:0), peroxisomal, EC 6.2.1.3
   ATP + CoA + H+ + hexacosanoate → PPi + AMP + Hexacosanoyl-CoA  (cytosol)

156. fatty-acid--CoA ligase (n-C24:0), peroxisomal, EC 6.2.1.3
   ATP + CoA + H+ + tetracosanoate → PPi + AMP + Lignoceroyl-CoA  (cytosol)

157. fatty-acid--CoA ligase (octadecynoate), EC 6.2.1.3
   ATP + CoA + H+ + octadecynoate → PPi + AMP + Octadecynoyl-CoA  (cytosol)

158. 3-hydroxyacyl-CoA dehydratase (3-hydroxyhexacosyl-CoA), peroxisomal, EC 4.2.1.17
   H2O + trans-Hexacos-2-enoyl-CoA ⇌ (S)-3-Hydroxyhexacosyl-CoA  (cytosol)

159. mevalonate kinase (gtp), EC 2.7.1.36
   GTP + Mevalonic acid → GDP + 5-phosphomevalonate  (cytosol)

160. xylan 1,4-beta-xylosidase, EC 3.2.1.37
   H2O + 1,4-beta-D-Xylan ⇌ Xylose  (cytosol)

161. fatty-acid--CoA ligase (Iso-C16:1), EC 6.2.1.3
   ATP + CoA + Fatty acid (Iso-C16:1) → PPi + AMP + Iso-C16:1 CoA  (cytosol)

162. fatty-acid--CoA ligase (anteiso-C17:1), EC 6.2.1.3
   ATP + CoA + Fatty acid (Anteiso-C17:1) → PPi + AMP + Anteiso-C17:1 CoA  (cytosol)

163. fatty-acid--CoA ligase (Iso-C17:1), EC 6.2.1.3
   ATP + CoA + Fatty acid (Iso-C17:1) → PPi + AMP + Iso-C17:1 CoA  (cytosol)

164. Teichoic acid (unsubstituted) export, EC 3.6.3.40
   Prenol-45n teichoic acid + Peptidoglycan polymer (n-1 subunits) → Undecaprenylphosphate + glycerol teichoic acid (n=45), linked, unsubstituted  (cytosol)

165. isoheptadecanoyl-CDPdiacylglycerol:sn-glycerol-3-phosphate 3-phosphatidyltransferase, EC 2.7.8.5
   Glycerol-3-phosphate + CDP-1,2-diisoheptadecanoylglycerol → CMP + Diisoheptadecanoylphosphatidylglycerophosphate  (cytosol)

166. anteisoheptadecanoyl-CDPdiacylglycerol:sn-glycerol-3-phosphate 3-phosphatidyltransferase, EC 2.7.8.5
   Glycerol-3-phosphate + CDP-1,2-dianteisoheptadecanoylglycerol → CMP + Dianteisoheptadecanoylphosphatidylglycerophosphate  (cytosol)

167. isotetradecanoyl-CDPdiacylglycerol:sn-glycerol-3-phosphate 3-phosphatidyltransferase, EC 2.7.8.5
   Glycerol-3-phosphate + CDP-1,2-diisotetradecanoylglycerol → CMP + Diisotetradecanoylphosphatidylglycerophosphate  (cytosol)

168. isopentadecanoyl-CDPdiacylglycerol:sn-glycerol-3-phosphate 3-phosphatidyltransferase, EC 2.7.8.5
   Glycerol-3-phosphate + CDP-1,2-diisopentadecanoylglycerol → CMP + Diisopentadecanoylphosphatidylglycerophosphate  (cytosol)

169. anteisopentadecanoyl-CDPdiacylglycerol:sn-glycerol-3-phosphate 3-phosphatidyltransferase, EC 2.7.8.5
   Glycerol-3-phosphate + CDP-1,2-dianteisopentadecanoylglycerol → CMP + Dianteisopentadecanoylphosphatidylglycerophosphate  (cytosol)

170. isohexadecanoyl-CDPdiacylglycerol:sn-glycerol-3-phosphate 3-phosphatidyltransferase, EC 2.7.8.5
   Glycerol-3-phosphate + CDP-1,2-diisohexadecanoylglycerol → CMP + Diisohexadecanoylphosphatidylglycerophosphate  (cytosol)

171. fatty-acid--CoA ligase (Iso-C14:0), EC 6.2.1.3
   ATP + CoA + H+ + fa1 → PPi + AMP + Iso-C14:0 CoA  (cytosol)

172. fatty-acid--CoA ligase (anteiso-C15:0), EC 6.2.1.3
   ATP + CoA + H+ + fa4 → PPi + AMP + Anteiso-C15:0 CoA  (cytosol)

173. fatty-acid--CoA ligase (Iso-C15:0), EC 6.2.1.3
   ATP + CoA + H+ + fa3 → PPi + AMP + Iso-C15:0 CoA  (cytosol)

174. fatty-acid--CoA ligase (Iso-C16:0), EC 6.2.1.3
   ATP + CoA + H+ + fa6 → PPi + AMP + Iso-C16:0 CoA  (cytosol)

175. fatty-acid--CoA ligase (anteiso-C17:0), EC 6.2.1.3
   ATP + CoA + H+ + fa12 → PPi + AMP + Anteiso-C17:0 CoA  (cytosol)

176. fatty-acid--CoA ligase (Iso-C17:0), EC 6.2.1.3
   ATP + CoA + H+ + fa11 → PPi + AMP + Iso-C17:0 CoA  (cytosol)

177. Ferrochelatase
   Protoporphyrin + Iron(II) mycobactin T ⇌ Heme + 2 H+ + mycobactin T  (cytosol)

178. ferrochelatase
   Fe2+ + Protoporphyrin ⇌ Heme + 2 H+  (cytosol)

179. Mycobactin Fe transfer
   Iron(II) mycobactin T ⇌ Fe2+ + mycobactin T  (cytosol)

180. sirohydrochlorin dehydrogenase
   NADP + Precorrin 2 ⇌ NADPH + H+ + Sirohydrochlorin  (cytosol)

181. sirohydrochlorin ferrochelatase
   Fe2+ + Sirohydrochlorin ⇌ 2 H+ + Siroheme  (cytosol)

182. 3-Hydroxybutyryl-CoA-hydratase
   H2O + Crotonyl-CoA ⇌ 3-Hydroxybutyryl-CoA  (cytosol)

183. 3-Hydroxybutyryl-CoA-reductase
   NAD + 3-Hydroxybutyryl-CoA ⇌ NADH + H+ + Acetoacetyl-CoA  (cytosol)

184. Spermidine dehydrogenase
   4-Aminobutanal + 1,3-Propanediamine + FADH2 → H2O + FAD + Spermidine  (cytosol)

185. Peptidoglycan subunit synthesis
   2 Undecaprenyl-diphospho-N-acetylmuramoyl--N-acetylglucosamine-L-ala-D-glu-meso-2-6-diaminopimeloyl-D-ala-D-ala → 2 H+ + 2 Bactoprenyl diphosphate + two linked disacharide pentapeptide murein units (uncrosslinked, middle of chain)  (cytosol)

186. murein polymerizing transglycosylase 2 (three linked units)
   Undecaprenyl-diphospho-N-acetylmuramoyl--N-acetylglucosamine-L-ala-D-glu-meso-2-6-diaminopimeloyl-D-ala-D-ala + two linked disacharide pentapeptide murein units (uncrosslinked, middle of chain) ⇌ Bactoprenyl diphosphate + three linked disacharide pentapeptide murein units (uncrosslinked, middle of chain)  (cytosol)

187. murein crosslinking transpeptidase 1B:(A2pm->A2pm) (periplasm)
   two linked disacharide pentapeptide murein units (uncrosslinked, middle of chain) ⇌ Ala-Ala + two disacharide linked murein units, pentapeptide corsslinked tripeptide (A2pm->A2pm) (middle of chain)  (cytosol)

188. murein L,D-endopeptidase (murein5px3p) (periplasm)
   H2O + two disacharide linked murein units, pentapeptide corsslinked tripeptide (A2pm->A2pm) (middle of chain) ⇌ two linked disacharide pentapeptide and tripeptide murein units (uncrosslinked, middle of chain)  (cytosol)

189. Secondary-alcohol:oxygen oxidoreductase, EC 1.1.3.18
   O2 + R-CHOH-R' → H2O2 + R-CO-R'  (cytosol)

190. Secondary_alcohol:NAD+ oxidoreductase, EC 1.1.1.1
   NAD + R-CHOH-R' ⇌ NADH + H+ + R-CO-R'  (cytosol)

191. S-Adenosyl-L-methionine:protein-L-glutamate O-methyltransferase, EC 2.1.1.80
   S-Adenosyl-L-methionine + Protein glutamate → S-Adenosyl-homocysteine + Protein glutamate methyl ester  (cytosol)

192. Protein-L-glutamate-O4-methyl-ester acylhydrolase, EC 3.1.1.61
   H2O + Protein glutamate methyl ester ⇌ H+ + Methanol + Protein glutamate  (cytosol)

193. flavodoxin reductase (NADPH), EC 1.18.1.2
   NADPH + H+ + flavodoxin (oxidized) ⇌ NADP + flavodoxin (reduced)  (cytosol)

194. ribonucleoside-triphosphate reductase (ATP) (flavodoxin)
   ATP + flavodoxin (reduced) ⇌ H2O + dATP + flavodoxin (oxidized)  (cytosol)

195. ribonucleoside-triphosphate reductase (CTP) (flavodoxin)
   CTP + flavodoxin (reduced) ⇌ H2O + dCTP + flavodoxin (oxidized)  (cytosol)

196. ribonucleoside-triphosphate reductase (UTP) (flavodoxin)
   UTP + flavodoxin (reduced) ⇌ H2O + dUTP + flavodoxin (oxidized)  (cytosol)

197. Nitrous-oxide:(acceptor) oxidoreductase (NO-forming), EC 1.7.99.7
   H+ + Quinol + 2 NO → H2O + Chinone + Nitrous oxide  (cytosol)

198. sn-glycerol 3-phosphate:quinone oxidoreductase, EC 1.1.5.3
   Glycerol-3-phosphate + Chinone → Glycerone-phosphate + Quinol  (cytosol)

199. Delta(3,5)-Delta(2,4)-dienoyl-CoA isomerase
   trans-3-C18-CoA ⇌ trans-2-C18-CoA  (cytosol)

200. Enoyl reductase TSC13
   NADPH + H+ + trans-2-C18-CoA ⇌ NADP + octadecanoyl-CoA  (cytosol)

201. Acyl-CoA desaturase 1
   O2 + 2 H+ + octadecanoyl-CoA ⇌ 2 H2O + octadecanoyl-9-ene-CoA  (cytosol)

202. Acyl-coenzyme A oxidase
   O2 + octadecanoyl-9-ene-CoA ⇌ H2O2 + trans-2-C181-CoA  (cytosol)

203. Peroxisomal 2,4-dienoyl-CoA reductase SPS19
   NADPH + H+ + trans-2-C181-CoA ⇌ NADP + trans-3-C18-CoA  (cytosol)